# Fatty acid metabolism - Molossus molossus (Pallas's mastiff bat) (part 1 of 2)
KEGG pathway mmf01212
Organism: Molossus molossus (Pallas's mastiff bat) (Eukaryotes > Animals > Mammals > Chiroptera)
Derived from the reference map by orthology, which does not show that the pathway is active here.
Class: Pathway map

## Fatty acid biosynthesis, elongation (module M00083, complete in this genome)
(1) Acetyl-[acyl-carrier protein] + Malonyl-[acyl-carrier protein] => Acetoacetyl-[acp]. Acetyl-[acyl-carrier protein] + Malonyl-[acyl-carrier protein] <=> Acetoacetyl-[acp] + CO2 + Acyl-carrier protein (R04355, EC 2.3.1.179, 2.3.1.85). Catalysed by fatty acid synthase, animal type: FASN (118633964); 3-oxoacyl-[acyl-carrier-protein] synthase II: OXSM (118632920).
(2) Acetoacetyl-[acp] => (3R)-3-Hydroxybutanoyl-[acyl-carrier protein]. (3R)-3-Hydroxybutanoyl-[acyl-carrier protein] + NADP+ <=> Acetoacetyl-[acp] + NADPH + H+ (R04533, EC 2.3.1.85, 1.1.1.-). Catalysed by fatty acid synthase, animal type: FASN; carbonyl reductase 4 / 3-oxoacyl-[acyl-carrier protein] reductase beta subunit: CBR4 (118615444).
(3) (3R)-3-Hydroxybutanoyl-[acyl-carrier protein] => But-2-enoyl-[acyl-carrier protein]. (3R)-3-Hydroxybutanoyl-[acyl-carrier protein] <=> But-2-enoyl-[acyl-carrier protein] + H2O (R04428, EC 2.3.1.85, 4.2.1.-). Catalysed by fatty acid synthase, animal type: FASN; 3-hydroxyacyl-thioester dehydratase, animal type: HTD2 (118633528).
(4) But-2-enoyl-[acyl-carrier protein] => Butyryl-[acp]. Butyryl-[acp] + NADP+ <=> But-2-enoyl-[acyl-carrier protein] + NADPH + H+ (R04430, EC 2.3.1.85, 1.3.1.-). Catalysed by fatty acid synthase, animal type: FASN; mitochondrial enoyl-[acyl-carrier protein] reductase / trans-2-enoyl-CoA reductase: MECR (118626512).
(5) Butyryl-[acp] + Malonyl-[acyl-carrier protein] => 3-Oxohexanoyl-[acp]. Butyryl-[acp] + Malonyl-[acyl-carrier protein] <=> 3-Oxohexanoyl-[acp] + CO2 + Acyl-carrier protein (R04952, EC 2.3.1.179, 2.3.1.85). Catalysed by fatty acid synthase, animal type: FASN; 3-oxoacyl-[acyl-carrier-protein] synthase II: OXSM.
(6) 3-Oxohexanoyl-[acp] => (3R)-3-Hydroxyhexanoyl-[acyl-carrier protein]. (3R)-3-Hydroxyhexanoyl-[acyl-carrier protein] + NADP+ <=> 3-Oxohexanoyl-[acp] + NADPH + H+ (R04953, EC 2.3.1.85, 1.1.1.-). Catalysed by fatty acid synthase, animal type: FASN; carbonyl reductase 4 / 3-oxoacyl-[acyl-carrier protein] reductase beta subunit: CBR4.
(7) (3R)-3-Hydroxyhexanoyl-[acyl-carrier protein] => trans-Hex-2-enoyl-[acp]. (3R)-3-Hydroxyhexanoyl-[acyl-carrier protein] <=> trans-Hex-2-enoyl-[acp] + H2O (R04954, EC 2.3.1.85, 4.2.1.-). Catalysed by fatty acid synthase, animal type: FASN; 3-hydroxyacyl-thioester dehydratase, animal type: HTD2.
(8) trans-Hex-2-enoyl-[acp] => Hexanoyl-[acp]. Hexanoyl-[acp] + NADP+ <=> trans-Hex-2-enoyl-[acp] + NADPH + H+ (R04956, EC 2.3.1.85, 1.3.1.-). Catalysed by fatty acid synthase, animal type: FASN; mitochondrial enoyl-[acyl-carrier protein] reductase / trans-2-enoyl-CoA reductase: MECR.
(9) Hexanoyl-[acp] + Malonyl-[acyl-carrier protein] => 3-Oxooctanoyl-[acp]. Hexanoyl-[acp] + Malonyl-[acyl-carrier protein] <=> 3-Oxooctanoyl-[acp] + CO2 + Acyl-carrier protein (R04957, EC 2.3.1.179, 2.3.1.85). Catalysed by fatty acid synthase, animal type: FASN; 3-oxoacyl-[acyl-carrier-protein] synthase II: OXSM.
(10) 3-Oxooctanoyl-[acp] => (3R)-3-Hydroxyoctanoyl-[acyl-carrier protein]. (3R)-3-Hydroxyoctanoyl-[acyl-carrier protein] + NADP+ <=> 3-Oxooctanoyl-[acp] + NADPH + H+ (R04536, EC 2.3.1.85, 1.1.1.-). Catalysed by fatty acid synthase, animal type: FASN; carbonyl reductase 4 / 3-oxoacyl-[acyl-carrier protein] reductase beta subunit: CBR4.
(11) (3R)-3-Hydroxyoctanoyl-[acyl-carrier protein] => trans-Oct-2-enoyl-[acp]. (3R)-3-Hydroxyoctanoyl-[acyl-carrier protein] <=> trans-Oct-2-enoyl-[acp] + H2O (R04537, EC 2.3.1.85, 4.2.1.-). Catalysed by fatty acid synthase, animal type: FASN; 3-hydroxyacyl-thioester dehydratase, animal type: HTD2.
(12) trans-Oct-2-enoyl-[acp] => Octanoyl-[acp]. Octanoyl-[acp] + NADP+ <=> trans-Oct-2-enoyl-[acp] + NADPH + H+ (R04959, EC 2.3.1.85, 1.3.1.-). Catalysed by fatty acid synthase, animal type: FASN; mitochondrial enoyl-[acyl-carrier protein] reductase / trans-2-enoyl-CoA reductase: MECR.
(13) Octanoyl-[acp] + Malonyl-[acyl-carrier protein] => 3-Oxodecanoyl-[acp]. Octanoyl-[acp] + Malonyl-[acyl-carrier protein] <=> 3-Oxodecanoyl-[acp] + CO2 + Acyl-carrier protein (R04960, EC 2.3.1.179, 2.3.1.85). Catalysed by fatty acid synthase, animal type: FASN; 3-oxoacyl-[acyl-carrier-protein] synthase II: OXSM.
(14) 3-Oxodecanoyl-[acp] => (3R)-3-Hydroxydecanoyl-[acyl-carrier protein]. (3R)-3-Hydroxydecanoyl-[acyl-carrier protein] + NADP+ <=> 3-Oxodecanoyl-[acp] + NADPH (R04534, EC 2.3.1.85, 1.1.1.-). Catalysed by fatty acid synthase, animal type: FASN; carbonyl reductase 4 / 3-oxoacyl-[acyl-carrier protein] reductase beta subunit: CBR4.
(15) (3R)-3-Hydroxydecanoyl-[acyl-carrier protein] => trans-Dec-2-enoyl-[acp]. (3R)-3-Hydroxydecanoyl-[acyl-carrier protein] <=> trans-Dec-2-enoyl-[acp] + H2O (R04535, EC 2.3.1.85, 4.2.1.-). Catalysed by fatty acid synthase, animal type: FASN; 3-hydroxyacyl-thioester dehydratase, animal type: HTD2.
(16) trans-Dec-2-enoyl-[acp] => Decanoyl-[acp]. Decanoyl-[acp] + NADP+ <=> trans-Dec-2-enoyl-[acp] + NADPH + H+ (R04962, EC 2.3.1.85, 1.3.1.-). Catalysed by fatty acid synthase, animal type: FASN; mitochondrial enoyl-[acyl-carrier protein] reductase / trans-2-enoyl-CoA reductase: MECR.
(17) Decanoyl-[acp] + Malonyl-[acyl-carrier protein] => 3-Oxododecanoyl-[acp]. Decanoyl-[acp] + Malonyl-[acyl-carrier protein] <=> 3-Oxododecanoyl-[acp] + CO2 + Acyl-carrier protein (R04963, EC 2.3.1.179, 2.3.1.85). Catalysed by fatty acid synthase, animal type: FASN; 3-oxoacyl-[acyl-carrier-protein] synthase II: OXSM.
(18) 3-Oxododecanoyl-[acp] => (3R)-3-Hydroxydodecanoyl-[acyl-carrier protein]. (3R)-3-Hydroxydodecanoyl-[acyl-carrier protein] + NADP+ <=> 3-Oxododecanoyl-[acp] + NADPH + H+ (R04964, EC 2.3.1.85, 1.1.1.-). Catalysed by fatty acid synthase, animal type: FASN; carbonyl reductase 4 / 3-oxoacyl-[acyl-carrier protein] reductase beta subunit: CBR4.
(19) (3R)-3-Hydroxydodecanoyl-[acyl-carrier protein] => trans-Dodec-2-enoyl-[acp]. (3R)-3-Hydroxydodecanoyl-[acyl-carrier protein] <=> trans-Dodec-2-enoyl-[acp] + H2O (R04965, EC 2.3.1.85, 4.2.1.-). Catalysed by fatty acid synthase, animal type: FASN; 3-hydroxyacyl-thioester dehydratase, animal type: HTD2.
(20) trans-Dodec-2-enoyl-[acp] => Dodecanoyl-[acyl-carrier protein]. Dodecanoyl-[acyl-carrier protein] + NADP+ <=> trans-Dodec-2-enoyl-[acp] + NADPH + H+ (R04725, EC 2.3.1.85, 1.3.1.-). Catalysed by fatty acid synthase, animal type: FASN; mitochondrial enoyl-[acyl-carrier protein] reductase / trans-2-enoyl-CoA reductase: MECR.
(21) Dodecanoyl-[acyl-carrier protein] + Malonyl-[acyl-carrier protein] => 3-Oxotetradecanoyl-[acp]. Dodecanoyl-[acyl-carrier protein] + Malonyl-[acyl-carrier protein] <=> 3-Oxotetradecanoyl-[acp] + CO2 + Acyl-carrier protein (R04726, EC 2.3.1.179, 2.3.1.85). Catalysed by fatty acid synthase, animal type: FASN; 3-oxoacyl-[acyl-carrier-protein] synthase II: OXSM.
(22) 3-Oxotetradecanoyl-[acp] => (3R)-3-Hydroxytetradecanoyl-[acyl-carrier protein]. (3R)-3-Hydroxytetradecanoyl-[acyl-carrier protein] + NADP+ <=> 3-Oxotetradecanoyl-[acp] + NADPH + H+ (R04566, EC 2.3.1.85, 1.1.1.-). Catalysed by fatty acid synthase, animal type: FASN; carbonyl reductase 4 / 3-oxoacyl-[acyl-carrier protein] reductase beta subunit: CBR4.
(23) (3R)-3-Hydroxytetradecanoyl-[acyl-carrier protein] => trans-Tetradec-2-enoyl-[acp]. (3R)-3-Hydroxytetradecanoyl-[acyl-carrier protein] <=> trans-Tetradec-2-enoyl-[acp] + H2O (R04568, EC 2.3.1.85, 4.2.1.-). Catalysed by fatty acid synthase, animal type: FASN; 3-hydroxyacyl-thioester dehydratase, animal type: HTD2.
(24) trans-Tetradec-2-enoyl-[acp] => Tetradecanoyl-[acp]. Tetradecanoyl-[acp] + NADP+ <=> trans-Tetradec-2-enoyl-[acp] + NADPH + H+ (R04967, EC 2.3.1.85, 1.3.1.-). Catalysed by fatty acid synthase, animal type: FASN; mitochondrial enoyl-[acyl-carrier protein] reductase / trans-2-enoyl-CoA reductase: MECR.
(25) Tetradecanoyl-[acp] + Malonyl-[acyl-carrier protein] => 3-Oxohexadecanoyl-[acp]. Tetradecanoyl-[acp] + Malonyl-[acyl-carrier protein] <=> 3-Oxohexadecanoyl-[acp] + CO2 + Acyl-carrier protein (R04968, EC 2.3.1.179, 2.3.1.85). Catalysed by fatty acid synthase, animal type: FASN; 3-oxoacyl-[acyl-carrier-protein] synthase II: OXSM.
(26) 3-Oxohexadecanoyl-[acp] => (3R)-3-Hydroxypalmitoyl-[acyl-carrier protein]. (3R)-3-Hydroxypalmitoyl-[acyl-carrier protein] + NADP+ <=> 3-Oxohexadecanoyl-[acp] + NADPH + H+ (R04543, EC 2.3.1.85, 1.1.1.-). Catalysed by fatty acid synthase, animal type: FASN; carbonyl reductase 4 / 3-oxoacyl-[acyl-carrier protein] reductase beta subunit: CBR4.
(27) (3R)-3-Hydroxypalmitoyl-[acyl-carrier protein] => trans-Hexadec-2-enoyl-[acp]. (3R)-3-Hydroxypalmitoyl-[acyl-carrier protein] <=> trans-Hexadec-2-enoyl-[acp] + H2O (R04544, EC 2.3.1.85, 4.2.1.-). Catalysed by fatty acid synthase, animal type: FASN; 3-hydroxyacyl-thioester dehydratase, animal type: HTD2.
(28) trans-Hexadec-2-enoyl-[acp] => Hexadecanoyl-[acp]. Hexadecanoyl-[acp] + NADP+ <=> trans-Hexadec-2-enoyl-[acp] + NADPH + H+ (R04970, EC 2.3.1.85, 1.3.1.-). Catalysed by fatty acid synthase, animal type: FASN; mitochondrial enoyl-[acyl-carrier protein] reductase / trans-2-enoyl-CoA reductase: MECR.

## beta-Oxidation (module M00087, complete in this genome)
(1) Palmitoyl-CoA => trans-Hexadec-2-enoyl-CoA. Palmitoyl-CoA + FAD <=> trans-Hexadec-2-enoyl-CoA + FADH2 (R01279, EC 1.3.3.6, 1.3.8.7, 1.3.8.8, 1.3.8.9). Catalysed by acyl-CoA oxidase: ACOX1 (118634037), ACOX3 (118637030); acyl-CoA dehydrogenase: ACADM (118626925); long-chain-acyl-CoA dehydrogenase: ACADL (118625400); very long chain acyl-CoA dehydrogenase: ACADVL (118633802).
(2) trans-Hexadec-2-enoyl-CoA <=> (S)-3-Hydroxyhexadecanoyl-CoA. (S)-3-Hydroxyhexadecanoyl-CoA <=> trans-Hexadec-2-enoyl-CoA + H2O (R04738, EC 4.2.1.17). Catalysed by enoyl-CoA hydratase: ECHS1 (118632240); enoyl-CoA hydratase / 3-hydroxyacyl-CoA dehydrogenase / 3,2-trans-enoyl-CoA isomerase: EHHADH (118617797); enoyl-CoA hydratase / long-chain 3-hydroxyacyl-CoA dehydrogenase: HADHA (118630828).
(3) (S)-3-Hydroxyhexadecanoyl-CoA <=> 3-Oxopalmitoyl-CoA. (S)-3-Hydroxyhexadecanoyl-CoA + NAD+ <=> 3-Oxopalmitoyl-CoA + NADH + H+ (R04737, EC 1.1.1.211, 1.1.1.35). Catalysed by 3-hydroxyacyl-CoA dehydrogenase: HADH (118615840); enoyl-CoA hydratase / 3-hydroxyacyl-CoA dehydrogenase / 3,2-trans-enoyl-CoA isomerase: EHHADH; enoyl-CoA hydratase / long-chain 3-hydroxyacyl-CoA dehydrogenase: HADHA.
(4) 3-Oxopalmitoyl-CoA <=> Tetradecanoyl-CoA + Acetyl-CoA. Tetradecanoyl-CoA + Acetyl-CoA <=> CoA + 3-Oxopalmitoyl-CoA (R03991, EC 2.3.1.16). Catalysed by acetyl-CoA acyltransferase 2: ACAA2 (118619001); acetyl-CoA acyltransferase: 118627708, HADHB (118630869); acetyl-CoA acyltransferase 1: ACAA1 (118633338).
(5) Tetradecanoyl-CoA => trans-Tetradec-2-enoyl-CoA. Tetradecanoyl-CoA + FAD <=> trans-Tetradec-2-enoyl-CoA + FADH2 (R03990, EC 1.3.3.6, 1.3.8.7, 1.3.8.8, 1.3.8.9). Catalysed by acyl-CoA oxidase: ACOX1, ACOX3; acyl-CoA dehydrogenase: ACADM; long-chain-acyl-CoA dehydrogenase: ACADL; very long chain acyl-CoA dehydrogenase: ACADVL.
(6) trans-Tetradec-2-enoyl-CoA <=> (S)-3-Hydroxytetradecanoyl-CoA. (S)-3-Hydroxytetradecanoyl-CoA <=> trans-Tetradec-2-enoyl-CoA + H2O (R04740, EC 4.2.1.17). Catalysed by enoyl-CoA hydratase: ECHS1; enoyl-CoA hydratase / 3-hydroxyacyl-CoA dehydrogenase / 3,2-trans-enoyl-CoA isomerase: EHHADH; enoyl-CoA hydratase / long-chain 3-hydroxyacyl-CoA dehydrogenase: HADHA.
(7) (S)-3-Hydroxytetradecanoyl-CoA <=> 3-Oxotetradecanoyl-CoA. (S)-3-Hydroxytetradecanoyl-CoA + NAD+ <=> 3-Oxotetradecanoyl-CoA + NADH (R04739, EC 1.1.1.211, 1.1.1.35). Catalysed by 3-hydroxyacyl-CoA dehydrogenase: HADH; enoyl-CoA hydratase / 3-hydroxyacyl-CoA dehydrogenase / 3,2-trans-enoyl-CoA isomerase: EHHADH; enoyl-CoA hydratase / long-chain 3-hydroxyacyl-CoA dehydrogenase: HADHA.
(8) 3-Oxotetradecanoyl-CoA <=> Lauroyl-CoA + Acetyl-CoA. Lauroyl-CoA + Acetyl-CoA <=> CoA + 3-Oxotetradecanoyl-CoA (R03858, EC 2.3.1.16). Catalysed by acetyl-CoA acyltransferase 2: ACAA2; acetyl-CoA acyltransferase: 118627708, HADHB; acetyl-CoA acyltransferase 1: ACAA1.
(9) Lauroyl-CoA => 2-trans-Dodecenoyl-CoA. Lauroyl-CoA + FAD <=> 2-trans-Dodecenoyl-CoA + FADH2 (R03857, EC 1.3.3.6, 1.3.8.7, 1.3.8.8). Catalysed by acyl-CoA oxidase: ACOX1, ACOX3; acyl-CoA dehydrogenase: ACADM; long-chain-acyl-CoA dehydrogenase: ACADL.
(10) 2-trans-Dodecenoyl-CoA <=> (S)-3-Hydroxydodecanoyl-CoA. (S)-3-Hydroxydodecanoyl-CoA <=> 2-trans-Dodecenoyl-CoA + H2O (R04170, EC 4.2.1.17). Catalysed by enoyl-CoA hydratase: ECHS1; enoyl-CoA hydratase / 3-hydroxyacyl-CoA dehydrogenase / 3,2-trans-enoyl-CoA isomerase: EHHADH; enoyl-CoA hydratase / long-chain 3-hydroxyacyl-CoA dehydrogenase: HADHA.
(11) (S)-3-Hydroxydodecanoyl-CoA <=> 3-Oxododecanoyl-CoA. (S)-3-Hydroxydodecanoyl-CoA + NAD+ <=> 3-Oxododecanoyl-CoA + NADH + H+ (R04741, EC 1.1.1.211, 1.1.1.35). Catalysed by 3-hydroxyacyl-CoA dehydrogenase: HADH; enoyl-CoA hydratase / 3-hydroxyacyl-CoA dehydrogenase / 3,2-trans-enoyl-CoA isomerase: EHHADH; enoyl-CoA hydratase / long-chain 3-hydroxyacyl-CoA dehydrogenase: HADHA.
(12) 3-Oxododecanoyl-CoA <=> Decanoyl-CoA + Acetyl-CoA. Decanoyl-CoA + Acetyl-CoA <=> CoA + 3-Oxododecanoyl-CoA (R04742, EC 2.3.1.16). Catalysed by acetyl-CoA acyltransferase 2: ACAA2; acetyl-CoA acyltransferase: 118627708, HADHB; acetyl-CoA acyltransferase 1: ACAA1.
(13) Decanoyl-CoA => trans-Dec-2-enoyl-CoA. Decanoyl-CoA + FAD <=> trans-Dec-2-enoyl-CoA + FADH2 (R04754, EC 1.3.3.6, 1.3.8.7, 1.3.8.8). Catalysed by acyl-CoA oxidase: ACOX1, ACOX3; acyl-CoA dehydrogenase: ACADM; long-chain-acyl-CoA dehydrogenase: ACADL.
(14) trans-Dec-2-enoyl-CoA <=> (S)-Hydroxydecanoyl-CoA. (S)-Hydroxydecanoyl-CoA <=> trans-Dec-2-enoyl-CoA + H2O (R04744, EC 4.2.1.17). Catalysed by enoyl-CoA hydratase: ECHS1; enoyl-CoA hydratase / 3-hydroxyacyl-CoA dehydrogenase / 3,2-trans-enoyl-CoA isomerase: EHHADH; enoyl-CoA hydratase / long-chain 3-hydroxyacyl-CoA dehydrogenase: HADHA.
(15) (S)-Hydroxydecanoyl-CoA <=> 3-Oxodecanoyl-CoA. (S)-Hydroxydecanoyl-CoA + NAD+ <=> 3-Oxodecanoyl-CoA + NADH + H+ (R04743, EC 1.1.1.211, 1.1.1.35). Catalysed by 3-hydroxyacyl-CoA dehydrogenase: HADH; enoyl-CoA hydratase / 3-hydroxyacyl-CoA dehydrogenase / 3,2-trans-enoyl-CoA isomerase: EHHADH; enoyl-CoA hydratase / long-chain 3-hydroxyacyl-CoA dehydrogenase: HADHA.
(16) 3-Oxodecanoyl-CoA <=> Octanoyl-CoA + Acetyl-CoA. Octanoyl-CoA + Acetyl-CoA <=> CoA + 3-Oxodecanoyl-CoA (R03778, EC 2.3.1.16). Catalysed by acetyl-CoA acyltransferase 2: ACAA2; acetyl-CoA acyltransferase: 118627708, HADHB; acetyl-CoA acyltransferase 1: ACAA1.
(17) Octanoyl-CoA => trans-Oct-2-enoyl-CoA. Octanoyl-CoA + FAD <=> trans-Oct-2-enoyl-CoA + FADH2 (R03777, EC 1.3.3.6, 1.3.8.7, 1.3.8.8). Catalysed by acyl-CoA oxidase: ACOX1, ACOX3; acyl-CoA dehydrogenase: ACADM; long-chain-acyl-CoA dehydrogenase: ACADL.
(18) trans-Oct-2-enoyl-CoA <=> (S)-3-Hydroxyoctanoyl-CoA. (S)-3-Hydroxyoctanoyl-CoA <=> trans-Oct-2-enoyl-CoA + H2O (R04746, EC 4.2.1.17). Catalysed by enoyl-CoA hydratase: ECHS1; enoyl-CoA hydratase / 3-hydroxyacyl-CoA dehydrogenase / 3,2-trans-enoyl-CoA isomerase: EHHADH; enoyl-CoA hydratase / long-chain 3-hydroxyacyl-CoA dehydrogenase: HADHA.
(19) (S)-3-Hydroxyoctanoyl-CoA <=> 3-Oxooctanoyl-CoA. (S)-3-Hydroxyoctanoyl-CoA + NAD+ <=> 3-Oxooctanoyl-CoA + NADH + H+ (R04745, EC 1.1.1.211, 1.1.1.35). Catalysed by 3-hydroxyacyl-CoA dehydrogenase: HADH; enoyl-CoA hydratase / 3-hydroxyacyl-CoA dehydrogenase / 3,2-trans-enoyl-CoA isomerase: EHHADH; enoyl-CoA hydratase / long-chain 3-hydroxyacyl-CoA dehydrogenase: HADHA.
(20) 3-Oxooctanoyl-CoA <=> Hexanoyl-CoA + Acetyl-CoA. Hexanoyl-CoA + Acetyl-CoA <=> CoA + 3-Oxooctanoyl-CoA (R04747, EC 2.3.1.16). Catalysed by acetyl-CoA acyltransferase 2: ACAA2; acetyl-CoA acyltransferase: 118627708, HADHB; acetyl-CoA acyltransferase 1: ACAA1.
(21) Hexanoyl-CoA => trans-Hex-2-enoyl-CoA. Hexanoyl-CoA + FAD <=> trans-Hex-2-enoyl-CoA + FADH2 (R04751, EC 1.3.3.6, 1.3.8.1, 1.3.8.5, 1.3.8.7, 1.3.8.8). Catalysed by acyl-CoA oxidase: ACOX1, ACOX3; butyryl-CoA dehydrogenase: ACADS (118639868); acyl-CoA dehydrogenase: ACADM; long-chain-acyl-CoA dehydrogenase: ACADL; short-chain 2-methylacyl-CoA dehydrogenase: ACADSB (118632767).
(22) trans-Hex-2-enoyl-CoA <=> (S)-Hydroxyhexanoyl-CoA. (S)-Hydroxyhexanoyl-CoA <=> trans-Hex-2-enoyl-CoA + H2O (R04749, EC 4.2.1.17). Catalysed by enoyl-CoA hydratase: ECHS1; enoyl-CoA hydratase / 3-hydroxyacyl-CoA dehydrogenase / 3,2-trans-enoyl-CoA isomerase: EHHADH; enoyl-CoA hydratase / long-chain 3-hydroxyacyl-CoA dehydrogenase: HADHA.
(23) (S)-Hydroxyhexanoyl-CoA <=> 3-Oxohexanoyl-CoA. (S)-Hydroxyhexanoyl-CoA + NAD+ <=> 3-Oxohexanoyl-CoA + NADH + H+ (R04748, EC 1.1.1.211, 1.1.1.35). Catalysed by 3-hydroxyacyl-CoA dehydrogenase: HADH; enoyl-CoA hydratase / 3-hydroxyacyl-CoA dehydrogenase / 3,2-trans-enoyl-CoA isomerase: EHHADH; enoyl-CoA hydratase / long-chain 3-hydroxyacyl-CoA dehydrogenase: HADHA.
(24) 3-Oxohexanoyl-CoA <=> Butanoyl-CoA + Acetyl-CoA. Acetyl-CoA + Butanoyl-CoA <=> CoA + 3-Oxohexanoyl-CoA (R01177, EC 2.3.1.16, 2.3.1.9). Catalysed by acetyl-CoA C-acetyltransferase: ACAT2 (118621187), ACAT1 (118627519); acetyl-CoA acyltransferase 2: ACAA2; acetyl-CoA acyltransferase: 118627708, HADHB; acetyl-CoA acyltransferase 1: ACAA1.
